A KEGG organism pathway
Organism: Bacillus anthracis A16 (Prokaryotes > Bacteria > Bacilli > Bacillus)
Projected from a reference pathway through KEGG orthologs, so not all of it need apply to this organism.
Only part of this genome's gene assignments is listed here.

Genes
* A16_22730: dihydrofolate reductase [K00287; EC 1.5.1.3]
* A16_44730: methionine synthase [K00548; EC 2.1.1.13]
* A16_22720: thymidylate synthase [K00560; EC 2.1.1.45]
* A16_55700: glycine hydroxymethyltransferase [K00600; EC 2.1.2.1]
* A16_44840: 5-formyltetrahydrofolate cyclo-ligase [K01934; EC 6.3.3.2]

The pathway described above: Folate transport and metabolism - Bacillus anthracis A16
KEGG pathway bant04981
Class: Organismal Systems > Digestive system
